AGORA2 Salmonella enterica subsp enterica serovar Enteritidis str CDC 2010K 1566: Glycerophospholipid metabolism (part 2 of 2)
Organism: Salmonella enterica subsp enterica serovar Enteritidis str CDC 2010K 1566
189 reactions and 26 genes.

- CDP-1,2-dianteisoheptadecanoylglycerol (14-methyl-hexadecanoyl, anteiso-C17) + Glycerol 3-phosphate => CMP + H+ + Phosphatidylglycerophosphate (14-methyl-hexadecanoyl, anteiso-C17) in the cytosol. anteisoheptadecanoyl-CDPdiacylglycerolsn-glycerol-3-phosphate 3-phosphatidyltransferase (EC 2.7.8.5), encoded by SEEE1566_RS35290.
- H2O + Phosphatidylglycerophosphate (14-methyl-hexadecanoyl, anteiso-C17) => Phosphatidylglycerol (14-methyl-hexadecanoyl, anteiso-C17) + phosphate in the cytosol. anteisoheptadecanoyl-Phosphatidylglycerophosphate phosphohydrolase (EC 3.1.3.27), encoded by SEEE1566_RS29730 or SEEE1566_RS34035.
- CDP-1,2-dianteisoheptadecanoylglycerol (14-methyl-hexadecanoyl, anteiso-C17) + L-serine => CMP + H+ + Phosphatidylserine (14-methyl-hexadecanoyl, anteiso-C17) in the cytosol. anteisoheptadecanoyl-CDPdiacylglycerol-serine O-phosphatidyltransferase (EC 2.7.8.8), encoded by SEEE1566_RS42025.
- H+ + Phosphatidylserine (14-methyl-hexadecanoyl, anteiso-C17) => CO2 + Phosphatidylethanolamine (14-methyl-hexadecanoyl, anteiso-C17) in the cytosol. anteisoheptadecanoyl-phosphatidylserine decarboxylase (EC 4.1.1.65), encoded by SEEE1566_RS32670.
- Glycerol 3-phosphate + H+ + fa1coa,Iso-C14:0 CoA Isotetradecanoyl-CoA => 1-isotetradecanoyl-sn-glycerol 3-phosphate (12-methyl-tridecanoyl, iso-C14) + CoA in the cytosol. isotetradecanoyl-glycerol-3-phosphate O-acyltransferase (EC 2.3.1.15), encoded by SEEE1566_RS32135 or (SEEE1566_RS41515 and SEEE1566_RS44235).
- 1-isotetradecanoyl-sn-glycerol 3-phosphate (12-methyl-tridecanoyl, iso-C14) + fa1coa,Iso-C14:0 CoA Isotetradecanoyl-CoA => CoA + H+ + 1,2-diisotetradecanoyl-sn-glycerol 3-phosphate (12-methyl-tridecanoyl, iso-C14) in the cytosol. isotetradecanoyl-1-acylglycerol-3-phosphate O-acyltransferase (EC 2.3.1.51), encoded by SEEE1566_RS41350.
- CTP + H+ + 1,2-diisotetradecanoyl-sn-glycerol 3-phosphate (12-methyl-tridecanoyl, iso-C14) => CDP-1,2-diisotetradecanoylglycerol (12-methyl-tridecanoyl, iso-C14) + Diphosphate in the cytosol. isotetradecanoyl-phosphatidate cytidylyltransferase (EC 2.7.7.41), encoded by SEEE1566_RS38620.
- CDP-1,2-diisotetradecanoylglycerol (12-methyl-tridecanoyl, iso-C14) + Glycerol 3-phosphate => CMP + H+ + Phosphatidylglycerophosphate (12-methyltridecanoyl, iso-C14) in the cytosol. isotetradecanoyl-CDPdiacylglycerolsn-glycerol-3-phosphate 3-phosphatidyltransferase (EC 2.7.8.5), encoded by SEEE1566_RS35290.
- H2O + Phosphatidylglycerophosphate (12-methyltridecanoyl, iso-C14) => Phosphatidylglycerol (12-methyltridecanoyl, iso-C14) + phosphate in the cytosol. isotetradecanoyl-Phosphatidylglycerophosphate phosphohydrolase (EC 3.1.3.27), encoded by SEEE1566_RS29730 or SEEE1566_RS34035.
- CDP-1,2-diisotetradecanoylglycerol (12-methyl-tridecanoyl, iso-C14) + L-serine => CMP + H+ + Phosphatidylserine (12-methyl-tridecanoyl, iso-C14) in the cytosol. isotetradecanoyl-CDPdiacylglycerol-serine O-phosphatidyltransferase (EC 2.7.8.8), encoded by SEEE1566_RS42025.
- H+ + Phosphatidylserine (12-methyl-tridecanoyl, iso-C14) => CO2 + Phosphatidylethanolamine (12-methyl-tridecanoyl, iso-C14) in the cytosol. isotetradecanoyl-phosphatidylserine decarboxylase (EC 4.1.1.65), encoded by SEEE1566_RS32670.
- Glycerol 3-phosphate + H+ + fa3coa,Iso-C15:0 CoA Isopentadecanoyl-CoA => 1-isopentadecanoyl-sn-glycerol 3-phosphate (13-methyl-tetradecanoyl, iso-C15) + CoA in the cytosol. isopentadecanoyl-glycerol-3-phosphate O-acyltransferase (EC 2.3.1.15), encoded by SEEE1566_RS32135 or (SEEE1566_RS44235 and SEEE1566_RS41515).
- 1-isopentadecanoyl-sn-glycerol 3-phosphate (13-methyl-tetradecanoyl, iso-C15) + fa3coa,Iso-C15:0 CoA Isopentadecanoyl-CoA => CoA + H+ + 1,2-diisopentadecanoyl-sn-glycerol 3-phosphate (13-methyl-tetradecanoyl, iso-C15) in the cytosol. isopentadecanoyl-1-acylglycerol-3-phosphate O-acyltransferase (EC 2.3.1.51), encoded by SEEE1566_RS41350.
- CTP + H+ + 1,2-diisopentadecanoyl-sn-glycerol 3-phosphate (13-methyl-tetradecanoyl, iso-C15) => CDP-1,2-diisopentadecanoylglycerol (13-methyl-tetradecanoyl, iso-C15) + Diphosphate in the cytosol. isopentadecanoyl-phosphatidate cytidylyltransferase (EC 2.7.7.41), encoded by SEEE1566_RS38620.
- CDP-1,2-diisopentadecanoylglycerol (13-methyl-tetradecanoyl, iso-C15) + Glycerol 3-phosphate => CMP + H+ + Phosphatidylglycerophosphate (13-methyltetradecanoyl, iso-C15) in the cytosol. isopentadecanoyl-CDPdiacylglycerolsn-glycerol-3-phosphate 3-phosphatidyltransferase (EC 2.7.8.5), encoded by SEEE1566_RS35290.
- H2O + Phosphatidylglycerophosphate (13-methyltetradecanoyl, iso-C15) => Phosphatidylglycerol (13-methyltetradecanoyl, iso-C15) + phosphate in the cytosol. isopentadecanoyl-Phosphatidylglycerophosphate phosphohydrolase (EC 3.1.3.27), encoded by SEEE1566_RS29730 or SEEE1566_RS34035.
- CDP-1,2-diisopentadecanoylglycerol (13-methyl-tetradecanoyl, iso-C15) + L-serine => CMP + H+ + Phosphatidylserine (13-methyl-tetradecanoyl, iso-C15) in the cytosol. isopentadecanoyl-CDPdiacylglycerol-serine O-phosphatidyltransferase (EC 2.7.8.8), encoded by SEEE1566_RS42025.
- H+ + Phosphatidylserine (13-methyl-tetradecanoyl, iso-C15) => CO2 + Phosphatidylethanolamine (13-methyl-tetradecanoyl, iso-C15) in the cytosol. isopentadecanoyl-phosphatidylserine decarboxylase (EC 4.1.1.65), encoded by SEEE1566_RS32670.
- Glycerol 3-phosphate + H+ + fa6coa,Iso-C16:0 CoA Isohexadecanoyl-CoA => 1-isohexadecanoyl-sn-glycerol 3-phosphate (14-methyl-pentadecanoyl, iso-C16) + CoA in the cytosol. isohexadecanoyl-glycerol-3-phosphate O-acyltransferase (EC 2.3.1.15), encoded by SEEE1566_RS32135 or (SEEE1566_RS44235 and SEEE1566_RS41515).
- 1-isohexadecanoyl-sn-glycerol 3-phosphate (14-methyl-pentadecanoyl, iso-C16) + fa6coa,Iso-C16:0 CoA Isohexadecanoyl-CoA => CoA + H+ + 1,2-diisohexadecanoyl-sn-glycerol 3-phosphate (14-methyl-pentadecanoyl, iso-C16) in the cytosol. isohexadecanoyl-1-acylglycerol-3-phosphate O-acyltransferase (EC 2.3.1.51), encoded by SEEE1566_RS41350.
- CTP + H+ + 1,2-diisohexadecanoyl-sn-glycerol 3-phosphate (14-methyl-pentadecanoyl, iso-C16) => CDP-1,2-diisohexadecanoylglycerol (14-methyl-pentadecanoyl, iso-C16) + Diphosphate in the cytosol. isohexadecanoyl-phosphatidate cytidylyltransferase (EC 2.7.7.41), encoded by SEEE1566_RS38620.
- CDP-1,2-diisohexadecanoylglycerol (14-methyl-pentadecanoyl, iso-C16) + Glycerol 3-phosphate => CMP + H+ + Phosphatidylglycerophosphate (14-methylpentadecanoyl, iso-C16) in the cytosol. isohexadecanoyl-CDPdiacylglycerolsn-glycerol-3-phosphate 3-phosphatidyltransferase (EC 2.7.8.5), encoded by SEEE1566_RS35290.
- H2O + Phosphatidylglycerophosphate (14-methylpentadecanoyl, iso-C16) => Phosphatidylglycerol (14-methylpentadecanoyl, iso-C16) + phosphate in the cytosol. isohexadecanoyl-Phosphatidylglycerophosphate phosphohydrolase (EC 3.1.3.27), encoded by SEEE1566_RS29730 or SEEE1566_RS34035.
- CDP-1,2-diisohexadecanoylglycerol (14-methyl-pentadecanoyl, iso-C16) + L-serine => CMP + H+ + Phosphatidylserine (14-methyl-pentadecanoyl, iso-C16) in the cytosol. isohexadecanoyl-CDPdiacylglycerol-serine O-phosphatidyltransferase (EC 2.7.8.8), encoded by SEEE1566_RS42025.
- H+ + Phosphatidylserine (14-methyl-pentadecanoyl, iso-C16) => CO2 + Phosphatidylethanolamine (14-methyl-pentadecanoyl, iso-C16) in the cytosol. isohexadecanoyl-phosphatidylserine decarboxylase (EC 4.1.1.65), encoded by SEEE1566_RS32670.
- Glycerol 3-phosphate + fa11coa, Iso-C17:0 CoA Isoheptadecanoyl-CoA => 1-isoheptadecanoyl-sn-glycerol 3-phosphate (15-methyl-hexadecanoyl, iso-C17) + CoA in the cytosol. isoheptadecanoyl-glycerol-3-phosphate O-acyltransferase (EC 2.3.1.15), encoded by SEEE1566_RS32135 or (SEEE1566_RS44235 and SEEE1566_RS41515).
- 1-isoheptadecanoyl-sn-glycerol 3-phosphate (15-methyl-hexadecanoyl, iso-C17) + fa11coa, Iso-C17:0 CoA Isoheptadecanoyl-CoA => CoA + 1,2-diisoheptadecanoyl-sn-glycerol 3-phosphate (15-methyl-hexadecanoyl, iso-C17) in the cytosol. isoheptadecanoyl-1-acylglycerol-3-phosphate O-acyltransferase (EC 2.3.1.51), encoded by SEEE1566_RS41350.
- CTP + H+ + 1,2-diisoheptadecanoyl-sn-glycerol 3-phosphate (15-methyl-hexadecanoyl, iso-C17) => CDP-1,2-diisoheptadecanoylglycerol (15-methyl-hexadecanoyl, iso-C17) + Diphosphate in the cytosol. isoheptadecanoyl-phosphatidate cytidylyltransferase (EC 2.7.7.41), encoded by SEEE1566_RS38620.
- CDP-1,2-diisoheptadecanoylglycerol (15-methyl-hexadecanoyl, iso-C17) + Glycerol 3-phosphate => CMP + H+ + Phosphatidylglycerophosphate (15-methyl-hexadecanoyl, iso-C17) in the cytosol. isoheptadecanoyl-CDPdiacylglycerolsn-glycerol-3-phosphate 3-phosphatidyltransferase (EC 2.7.8.5), encoded by SEEE1566_RS35290.
- H2O + Phosphatidylglycerophosphate (15-methyl-hexadecanoyl, iso-C17) => Phosphatidylglycerol (15-methyl-hexadecanoyl, iso-C17) + phosphate in the cytosol. isoheptadecanoyl-Phosphatidylglycerophosphate phosphohydrolase (EC 3.1.3.27), encoded by SEEE1566_RS29730 or SEEE1566_RS34035.
- CDP-1,2-diisoheptadecanoylglycerol (15-methyl-hexadecanoyl, iso-C17) + L-serine => CMP + H+ + Phosphatidylserine (15-methyl-hexadecanoyl, iso-C17) in the cytosol. isoheptadecanoyl-CDPdiacylglycerol-serine O-phosphatidyltransferase (EC 2.7.8.8), encoded by SEEE1566_RS42025.
- H+ + Phosphatidylserine (15-methyl-hexadecanoyl, iso-C17) => CO2 + Phosphatidylethanolamine (15-methyl-hexadecanoyl, iso-C17) in the cytosol. isoheptadecanoyl-phosphatidylserine decarboxylase (EC 4.1.1.65), encoded by SEEE1566_RS32670.
- Glycerol 3-phosphate + NAD+ <=> Dihydroxyacetone phosphate + H+ + NADH in the cytosol. Glycerol-3-Phosphate Dehydrogenase (NAD) (EC 1.1.1.94), encoded by SEEE1566_RS42260.
- Glycerol 3-phosphate + NADP+ => Dihydroxyacetone phosphate + H+ + NADPH in the cytosol. glycerol-3-phosphate dehydrogenase (NADP) (EC 1.1.1.94), encoded by SEEE1566_RS42260.
- Glycerol 3-phosphate + Ubiquinone-8 => Dihydroxyacetone phosphate + Ubiquinol-8 in the cytosol. glycerol-3-phosphate dehydrogenase (ubiquinone-8) (EC 1.1.99.5), encoded by SEEE1566_RS28610 or (SEEE1566_RS27095 and SEEE1566_RS27100).
- Glycerol 3-phosphate + Menaquinone 8 => Dihydroxyacetone phosphate + Menaquinol 8 in the cytosol. glycerol-3-phosphate dehydrogenase (menaquinone-8) (EC 1.1.99.5), encoded by SEEE1566_RS28610 or (SEEE1566_RS27100 and SEEE1566_RS27095).
- 2-Demethylmenaquinone 8 + Glycerol 3-phosphate => 2-Demethylmenaquinol 8 + Dihydroxyacetone phosphate in the cytosol. glycerol-3-phosphate dehydrogenase (demethylmenaquinone-8) (EC 1.1.99.5), encoded by SEEE1566_RS28610 or (SEEE1566_RS27095 and SEEE1566_RS27100).
- FAD + Glycerol 3-phosphate => Dihydroxyacetone phosphate + FADH2 in the cytosol. glycerol 3 phosphate dehydrogenase FAD irreversible, encoded by SEEE1566_RS27100 or SEEE1566_RS28610 or SEEE1566_RS27095.
- CDP-1,2-ditetradecanoylglycerol + L-serine => CMP + H+ + phosphatidylserine (ditetradecanoyl, n-C14:0) in the cytosol. Phosphatidylserine syntase (n-C14:0) (EC 2.7.8.8), encoded by SEEE1566_RS42025.
- H+ + phosphatidylserine (ditetradecanoyl, n-C14:0) => CO2 + phosphatidylethanolamine (ditetradecanoyl, n-C14:0) in the cytosol. Phosphatidylserine decarboxylase (n-C14:0) (EC 4.1.1.65), encoded by SEEE1566_RS32670.
- ATP + CoA + Pimelate => AMP + Pimeloyl-CoA + Diphosphate in the cytosol. 6-carboxyhexanoate-CoA ligase (EC 6.2.1.14), no gene assigned.
- 1,2-Diacyl-sn-glycerol (didodecanoyl, n-C12:0) + ATP => ADP + H+ + 1,2-didodecanoyl-sn-glycerol 3-phosphate in the cytosol. diacylglycerol kinase (n-C12:0) (EC 2.7.1.107), encoded by SEEE1566_RS32140.
- 1,2-Diacyl-sn-glycerol (ditetradecanoyl, n-C14:0) + ATP => ADP + H+ + 1,2-ditetradecanoyl-sn-glycerol 3-phosphate in the cytosol. diacylglycerol kinase (n-C14:0) (EC 2.7.1.107), encoded by SEEE1566_RS32140.
- 1,2-Diacyl-sn-glycerol (ditetradec-7-enoyl, n-C14:1) + ATP => ADP + H+ + 1,2-ditetradec-7-enoyl-sn-glycerol 3-phosphate in the cytosol. diacylglycerol kinase (n-C14:1) (EC 2.7.1.107), encoded by SEEE1566_RS32140.
- 1,2-Diacyl-sn-glycerol (dihexadecanoyl, n-C16:0) + ATP => ADP + H+ + 1,2-dihexadecanoyl-sn-glycerol 3-phosphate in the cytosol. diacylglycerol kinase (n-C16:0) (EC 2.7.1.107), encoded by SEEE1566_RS32140.
- 1,2-Diacyl-sn-glycerol (dihexadec-9-enoyl, n-C16:1) + ATP => ADP + H+ + 1,2-dihexadec-9-enoyl-sn-glycerol 3-phosphate in the cytosol. diacylglycerol kinase (n-C16:1) (EC 2.7.1.107), encoded by SEEE1566_RS32140.
- 1,2-Diacyl-sn-glycerol (dioctadecanoyl, n-C18:0) + ATP => ADP + H+ + 1,2-dioctadecanoyl-sn-glycerol 3-phosphate in the cytosol. diacylglycerol kinase (n-C18:0) (EC 2.7.1.107), encoded by SEEE1566_RS32140.
- 1,2-Diacyl-sn-glycerol (dioctadec-11-enoyl, n-C18:1) + ATP => ADP + H+ + 1,2-dioctadec-11-enoyl-sn-glycerol 3-phosphate in the cytosol. diacylglycerol kinase (n-C18:1) (EC 2.7.1.107), encoded by SEEE1566_RS32140.
- sn-Glycero-3-phosphocholine + H2O => Choline + Glycerol 3-phosphate + H+ in the cytosol. Glycerophosphodiester Phosphodiesterase (Glycerophosphocholine) (EC 3.1.4.2, 3.1.4.46), encoded by SEEE1566_RS28480 or SEEE1566_RS27085.
- 1,2-Dianteisoheptadecanoyl-sn-glycerol + ATP => ADP + H+ + 1,2-dianteisoheptadecanoyl-sn-glycerol 3-phosphate (14-methyl-hexadecanoyl, anteiso-C17) in the cytosol. anteisoheptadecanoyl-Diacylglycerol kinase (EC 2.7.1.107), encoded by SEEE1566_RS32140.
- 1,2-Dianteisopentadecanoyl-sn-glycerol + ATP => ADP + H+ + 1,2-dianteisopentadecanoyl-sn-glycerol 3-phosphate (12-methyl-tetradecanoyl, anteiso-C15) in the cytosol. anteisopentadecanoyl-Diacylglycerol kinase (EC 2.7.1.107), encoded by SEEE1566_RS32140.
- 1,2-Diisoheptadecanoyl-sn-glycerol + ATP => ADP + H+ + 1,2-diisoheptadecanoyl-sn-glycerol 3-phosphate (15-methyl-hexadecanoyl, iso-C17) in the cytosol. isoheptadecanoyl-Diacylglycerol kinase (EC 2.7.1.107), encoded by SEEE1566_RS32140.
- 1,2-Diisohexadecanoyl-sn-glycerol + ATP => ADP + H+ + 1,2-diisohexadecanoyl-sn-glycerol 3-phosphate (14-methyl-pentadecanoyl, iso-C16) in the cytosol. isohexadecanoyl-Diacylglycerol kinase (EC 2.7.1.107), encoded by SEEE1566_RS32140.
- 1,2-Diisopentadecanoyl-sn-glycerol + ATP => ADP + H+ + 1,2-diisopentadecanoyl-sn-glycerol 3-phosphate (13-methyl-tetradecanoyl, iso-C15) in the cytosol. isopentadecanoyl-Diacylglycerol kinase (EC 2.7.1.107), encoded by SEEE1566_RS32140.
- 1,2-Diisotetradecanoyl-sn-glycerol + ATP => ADP + H+ + 1,2-diisotetradecanoyl-sn-glycerol 3-phosphate (12-methyl-tridecanoyl, iso-C14) in the cytosol. isotetradecanoyl-Diacylglycerol kinase (EC 2.7.1.107), encoded by SEEE1566_RS32140.
- 1-Acyl-sn-glycero-3-phosphoethanolamine (n-C12:0) + H2O => laurate + sn-Glycero-3-phosphoethanolamine + H+ in the cytosol. Lysophospholipase L1 (2-acylglycerophosphoethanolamine, n-C12:0) (EC 3.1.1.5), encoded by SEEE1566_RS24565.
- sn-Glycero-3-phosphoethanolamine + H2O => Ethanolamine + Glycerol 3-phosphate + H+ in the cytosol. Glycerophosphodiester phosphodiesterase (Glycerophosphoethanolamine) (EC 3.1.4.46), encoded by SEEE1566_RS28480 or SEEE1566_RS27085.
- 1-Acyl-sn-glycero-3-phosphoethanolamine (n-C14:0) + H2O => sn-Glycero-3-phosphoethanolamine + H+ + tetradecanoate (n-C14:0) in the cytosol. Lysophospholipase L1 (2-acylglycerophosphoethanolamine, n-C14:0) (EC 3.1.1.5), encoded by SEEE1566_RS24565.
- 1-Acyl-sn-glycero-3-phosphoethanolamine (n-C14:1) + H2O => sn-Glycero-3-phosphoethanolamine + H+ + tetradecenoate (n-C14:1) in the cytosol. Lysophospholipase L1 (2-acylglycerophosphoethanolamine, n-C14:1) (EC 3.1.1.5), encoded by SEEE1566_RS24565.
- 1-Acyl-sn-glycero-3-phosphoethanolamine (n-C16:0) + H2O => sn-Glycero-3-phosphoethanolamine + H+ + Hexadecanoate (n-C16:0) in the cytosol. Lysophospholipase L1 (2-acylglycerophosphoethanolamine, n-C16:0) (EC 3.1.1.5), encoded by SEEE1566_RS24565.
- 1-Acyl-sn-glycero-3-phosphoethanolamine (n-C16:1) + H2O => sn-Glycero-3-phosphoethanolamine + H+ + Hexadecenoate (n-C16:1) in the cytosol. Lysophospholipase L1 (2-acylglycerophosphoethanolamine, n-C16:1) (EC 3.1.1.5), encoded by SEEE1566_RS24565.
- 1-Acyl-sn-glycero-3-phosphoethanolamine (n-C18:0) + H2O => sn-Glycero-3-phosphoethanolamine + H+ + octadecanoate (n-C18:0) in the cytosol. Lysophospholipase L1 (2-acylglycerophosphoethanolamine, n-C18:0) (EC 3.1.1.5), encoded by SEEE1566_RS24565.
- 1-Acyl-sn-glycero-3-phosphoethanolamine (n-C18:1) + H2O => sn-Glycero-3-phosphoethanolamine + H+ + octadecenoate (n-C18:1) in the cytosol. Lysophospholipase L1 (2-acylglycerophosphoethanolamine, n-C18:1) (EC 3.1.1.5), encoded by SEEE1566_RS24565.
- 1-Acyl-sn-glycero-3-phosphoglycerol (n-C12:0) + H2O => laurate + Glycerophosphoglycerol + H+ in the cytosol. Lysophospholipase L1 (2-acylglycerophosphoglycerol, n-C12:0) (EC 3.1.1.5), encoded by SEEE1566_RS24565.
- Glycerophosphoglycerol + H2O => Glycerol 3-phosphate + Glycerol + H+ in the cytosol. Glycerophosphodiester phosphodiesterase (Glycerophosphoglycerol) (EC 3.1.4.46), encoded by SEEE1566_RS28480 or SEEE1566_RS27085.
- 1-Acyl-sn-glycero-3-phosphoglycerol (n-C14:0) + H2O => Glycerophosphoglycerol + H+ + tetradecanoate (n-C14:0) in the cytosol. Lysophospholipase L1 (2-acylglycerophosphoglycerol, n-C14:0) (EC 3.1.1.5), encoded by SEEE1566_RS24565.
- 1-Acyl-sn-glycero-3-phosphoglycerol (n-C14:1) + H2O => Glycerophosphoglycerol + H+ + tetradecenoate (n-C14:1) in the cytosol. Lysophospholipase L1 (2-acylglycerophosphoglycerol, n-C14:1) (EC 3.1.1.5), encoded by SEEE1566_RS24565.
- 1-Acyl-sn-glycero-3-phosphoglycerol (n-C16:0) + H2O => Glycerophosphoglycerol + H+ + Hexadecanoate (n-C16:0) in the cytosol. Lysophospholipase L1 (2-acylglycerophosphoglycerol, n-C16:0) (EC 3.1.1.5), encoded by SEEE1566_RS24565.
- 1-Acyl-sn-glycero-3-phosphoglycerol (n-C16:1) + H2O => Glycerophosphoglycerol + H+ + Hexadecenoate (n-C16:1) in the cytosol. Lysophospholipase L1 (2-acylglycerophosphoglycerol, n-C16:1) (EC 3.1.1.5), encoded by SEEE1566_RS24565.
- 1-Acyl-sn-glycero-3-phosphoglycerol (n-C18:0) + H2O => Glycerophosphoglycerol + H+ + octadecanoate (n-C18:0) in the cytosol. Lysophospholipase L1 (2-acylglycerophosphoglycerol, n-C18:0) (EC 3.1.1.5), encoded by SEEE1566_RS24565.
- 1-Acyl-sn-glycero-3-phosphoglycerol (n-C18:1) + H2O => Glycerophosphoglycerol + H+ + octadecenoate (n-C18:1) in the cytosol. Lysophospholipase L1 (2-acylglycerophosphoglycerol, n-C18:1) (EC 3.1.1.5), encoded by SEEE1566_RS24565.
- 2-dodecanoyl-sn-glycerol 3-phosphate + H2O => laurate + Glycerol 3-phosphate + 2 H+ in the cytosol. Lysophospholipase L2 (2-acylglycerophosphotidate, n-C12:0) (EC 3.1.1.5), encoded by SEEE1566_RS24565.
- 2-tetradecanoyl-sn-glycerol 3-phosphate + H2O => Glycerol 3-phosphate + 2 H+ + tetradecanoate (n-C14:0) in the cytosol. Lysophospholipase L2 (2-acylglycerophosphotidate, n-C14:0) (EC 3.1.1.5), encoded by SEEE1566_RS24565.
- 2-tetradec-7-enoyl-sn-glycerol 3-phosphate + H2O => Glycerol 3-phosphate + 2 H+ + tetradecenoate (n-C14:1) in the cytosol. Lysophospholipase L2 (2-acylglycerophosphotidate, n-C14:1) (EC 3.1.1.5), encoded by SEEE1566_RS24565.
- 2-hexadecanoyl-sn-glycerol 3-phosphate + H2O => Glycerol 3-phosphate + 2 H+ + Hexadecanoate (n-C16:0) in the cytosol. Lysophospholipase L2 (2-acylglycerophosphotidate, n-C16:0) (EC 3.1.1.5), encoded by SEEE1566_RS24565.
- 2-hexadec-9-enoyl-sn-glycerol 3-phosphate + H2O => Glycerol 3-phosphate + 2 H+ + Hexadecenoate (n-C16:1) in the cytosol. Lysophospholipase L2 (2-acylglycerophosphotidate, n-C16:1) (EC 3.1.1.5), encoded by SEEE1566_RS24565.
- 2-octadecanoyl-sn-glycerol 3-phosphate + H2O => Glycerol 3-phosphate + 2 H+ + octadecanoate (n-C18:0) in the cytosol. Lysophospholipase L2 (2-acylglycerophosphotidate, n-C18:0) (EC 3.1.1.5), encoded by SEEE1566_RS24565.
- 2-octadec-11-enoyl-sn-glycerol 3-phosphate + H2O => Glycerol 3-phosphate + 2 H+ + octadecenoate (n-C18:1) in the cytosol. Lysophospholipase L2 (2-acylglycerophosphotidate, n-C18:1) (EC 3.1.1.5), encoded by SEEE1566_RS24565.
- 2-Acyl-sn-glycero-3-phosphoethanolamine (n-C12:0) + H2O => laurate + sn-Glycero-3-phosphoethanolamine + H+ in the cytosol. Lysophospholipase L2 (2-acylglycerophosphoethanolamine, n-C12:0) (EC 3.1.1.5), encoded by SEEE1566_RS24565.
- 2-Acyl-sn-glycero-3-phosphoethanolamine (n-C14:0) + H2O => sn-Glycero-3-phosphoethanolamine + H+ + tetradecanoate (n-C14:0) in the cytosol. Lysophospholipase L2 (2-acylglycerophosphoethanolamine, n-C14:0) (EC 3.1.1.5), encoded by SEEE1566_RS24565.
- 2-Acyl-sn-glycero-3-phosphoethanolamine (n-C14:1) + H2O => sn-Glycero-3-phosphoethanolamine + H+ + tetradecenoate (n-C14:1) in the cytosol. Lysophospholipase L2 (2-acylglycerophosphoethanolamine, n-C14:1) (EC 3.1.1.5), encoded by SEEE1566_RS24565.
- 2-Acyl-sn-glycero-3-phosphoethanolamine (n-C16:0) + H2O => sn-Glycero-3-phosphoethanolamine + H+ + Hexadecanoate (n-C16:0) in the cytosol. Lysophospholipase L2 (2-acylglycerophosphoethanolamine, n-C16:0) (EC 3.1.1.5), encoded by SEEE1566_RS24565.
- 2-Acyl-sn-glycero-3-phosphoethanolamine (n-C16:1) + H2O => sn-Glycero-3-phosphoethanolamine + H+ + Hexadecenoate (n-C16:1) in the cytosol. Lysophospholipase L2 (2-acylglycerophosphoethanolamine, n-C16:1) (EC 3.1.1.5), encoded by SEEE1566_RS24565.
- 2-Acyl-sn-glycero-3-phosphoethanolamine (n-C18:0) + H2O => sn-Glycero-3-phosphoethanolamine + H+ + octadecanoate (n-C18:0) in the cytosol. Lysophospholipase L2 (2-acylglycerophosphoethanolamine, n-C18:0) (EC 3.1.1.5), encoded by SEEE1566_RS24565.
- 2-Acyl-sn-glycero-3-phosphoethanolamine (n-C18:1) + H2O => sn-Glycero-3-phosphoethanolamine + H+ + octadecenoate (n-C18:1) in the cytosol. Lysophospholipase L2 (2-acylglycerophosphoethanolamine, n-C18:1) (EC 3.1.1.5), encoded by SEEE1566_RS24565.
- 2-Acyl-sn-glycero-3-phosphoglycerol (n-C12:0) + H2O => laurate + Glycerophosphoglycerol + H+ in the cytosol. Lysophospholipase L2 (2-acylglycerophosphoglycerol, n-C12:0) (EC 3.1.1.5), encoded by SEEE1566_RS24565.
- 2-Acyl-sn-glycero-3-phosphoglycerol (n-C14:0) + H2O => Glycerophosphoglycerol + H+ + tetradecanoate (n-C14:0) in the cytosol. Lysophospholipase L2 (2-acylglycerophosphoglycerol, n-C14:0) (EC 3.1.1.5), encoded by SEEE1566_RS24565.
- 2-Acyl-sn-glycero-3-phosphoglycerol (n-C14:1) + H2O => Glycerophosphoglycerol + H+ + tetradecenoate (n-C14:1) in the cytosol. Lysophospholipase L2 (2-acylglycerophosphoglycerol, n-C14:1) (EC 3.1.1.5), encoded by SEEE1566_RS24565.
- 2-Acyl-sn-glycero-3-phosphoglycerol (n-C16:0) + H2O => Glycerophosphoglycerol + H+ + Hexadecanoate (n-C16:0) in the cytosol. Lysophospholipase L2 (2-acylglycerophosphoglycerol, n-C16:0) (EC 3.1.1.5), encoded by SEEE1566_RS24565.
- 2-Acyl-sn-glycero-3-phosphoglycerol (n-C16:1) + H2O => Glycerophosphoglycerol + H+ + Hexadecenoate (n-C16:1) in the cytosol. Lysophospholipase L2 (2-acylglycerophosphoglycerol, n-C16:1) (EC 3.1.1.5), encoded by SEEE1566_RS24565.
- 2-Acyl-sn-glycero-3-phosphoglycerol (n-C18:0) + H2O => Glycerophosphoglycerol + H+ + octadecanoate (n-C18:0) in the cytosol. Lysophospholipase L2 (2-acylglycerophosphoglycerol, n-C18:0) (EC 3.1.1.5), encoded by SEEE1566_RS24565.
- 2-Acyl-sn-glycero-3-phosphoglycerol (n-C18:1) + H2O => Glycerophosphoglycerol + H+ + octadecenoate (n-C18:1) in the cytosol. Lysophospholipase L2 (2-acylglycerophosphoglycerol, n-C18:1) (EC 3.1.1.5), encoded by SEEE1566_RS24565.